Path2Models BMID000000141788: Citrate cycle (TCA cycle)
Organism: Mycoplasma agalactiae
14 reactions and 7 genes.
The model assigns no subsystems; reactions are grouped by the KEGG pathway of their KEGG reaction, so a group may be only a fragment of its pathway. Arrows are two-way because the pipeline did not curate directions.

1. oxalosuccinate carboxy-lyase (2-oxoglutarate-forming) (MNXR5404_i), EC 1.1.1.41, 1.1.1.42, 4.1.1.-
   H(+) + oxalatosuccinate(3-) <=> CO(2) + 2-oxoglutarate  (intracellular)

2. 2-oxoglutarate:ferredoxin oxidoreductase (decarboxylating) (MNXR3972_i), EC 1.2.7.3
   2 H(+) + CO(2) + 2 reduced ferredoxin + succinyl-CoA(5-) <=> CoA + 2 oxidized ferredoxin + 2-oxoglutarate  (intracellular)
   Genes: MAGa1040

3. R00621 (MNXR59171_i), EC 1.2.4.2
   2 H(+) + 2-oxoglutarate + Thiamine diphosphate <=> CO(2) + 3-Carboxy-1-hydroxypropyl-ThPP  (intracellular)
   Genes: MAGa1040

4. R03316 (MNXR59473_i), EC 1.2.4.2
   [Dihydrolipoyllysine-residue succinyltransferase] S-succinyldihydrolipoyllysine + Thiamine diphosphate <=> 3-Carboxy-1-hydroxypropyl-ThPP + Enzyme N6-(lipoyl)lysine  (intracellular)
   Genes: MAGa1040

5. R03270 (MNXR59470_i), EC 1.2.4.1
   H(+) + [Dihydrolipoyllysine-residue acetyltransferase] S-acetyldihydrolipoyllysine + Thiamine diphosphate <=> 2-Hydroxyethyl-ThPP + Enzyme N6-(lipoyl)lysine  (intracellular)
   Genes: MAGa1000 or MAGa1010 or MAGa1030 or MAGa1040

6. pyruvate:thiamin diphosphate acetaldehydetransferase (decarboxylating) (MNXR59103_i), EC 1.2.4.1, 2.2.1.6, 4.1.1.1
   H(+) + H(+) + pyruvate + Thiamine diphosphate <=> CO(2) + 2-Hydroxyethyl-ThPP  (intracellular)
   Genes: MAGa1000 or MAGa1010 or MAGa1030 or MAGa1040 or MetaCyc_GC0J_100_MONOMER or MetaCyc_GC0J_101_MONOMER

7. pyruvate:ferredoxin 2-oxidoreductase (CoA-acetylating) (MNXR56605_i), EC 1.2.7.-, 1.2.7.1
   H(+) + CO(2) + reduced ferredoxin + acetyl-CoA(4-) <=> CoA + oxidized ferredoxin + pyruvate  (intracellular)
   Genes: MAGa1000 or MAGa1010 or MAGa1030 or MAGa1040

8. enzyme N6-(dihydrolipoyl)lysine:NAD+ oxidoreductase (MNXR60456_i), EC 1.8.1.4
   H(+) + NADH(2-) + Enzyme N6-(lipoyl)lysine <=> dihydrolipoylprotein + NAD(+)  (intracellular)
   Genes: MAGa1040 or MAGa1000 or MAGa1010 or MAGa1030

9. acetyl-CoA:enzyme N6-(dihydrolipoyl)lysine S-acetyltransferase (MNXR15075_i), EC 2.3.1.12
   dihydrolipoylprotein + acetyl-CoA(4-) <=> CoA + [Dihydrolipoyllysine-residue acetyltransferase] S-acetyldihydrolipoyllysine  (intracellular)
   Genes: MAGa1030 or MAGa1000 or MAGa1010 or MAGa1040

10. succinyl-CoA:enzyme N6-(dihydrolipoyl)lysine S-succinyltransferase (MNXR15076_i), EC 2.3.1.61
   dihydrolipoylprotein + succinyl-CoA(5-) <=> CoA + [Dihydrolipoyllysine-residue succinyltransferase] S-succinyldihydrolipoyllysine  (intracellular)
   Genes: MAGa1040

11. (S)-malate:NAD+ oxidoreductase (MNXR3464_i), EC 1.1.1.299, 1.1.1.37, 1.1.1.38
   H(+) + NADH(2-) + oxaloacetate <=> NAD(+) + (S)-malate  (intracellular)
   Genes: MetaCyc_GC0J_538_MONOMER

12. (S)-malate hydro-lyase (fumarate-forming) (MNXR2338_i), EC 4.2.1.2
   H2O + fumarate(2-) <=> (S)-malate  (intracellular)

13. citrate hydro-lyase (cis-aconitate-forming) (MNXR443_i), EC 4.2.1.3, 4.2.1.4
   H2O + cis-aconitate(3-) <=> citrate  (intracellular)

14. acetyl-CoA:oxaloacetate C-acetyltransferase (thioester-hydrolysing) (MNXR1298_i), EC 2.3.3.1, 2.3.3.3, 4.1.3.7
   H2O + acetyl-CoA(4-) + oxaloacetate <=> H(+) + CoA + citrate  (intracellular)

Genes: MAGa1000, MAGa1010, MAGa1030, MAGa1040, MetaCyc_GC0J_100_MONOMER, MetaCyc_GC0J_101_MONOMER, MetaCyc_GC0J_538_MONOMER